One subsystem of AGORA2 Escherichia coli DEC14C, a genome-scale metabolic model of Escherichia coli DEC14C, version 2.01: 23 reactions and 21 genes.

1. Carbamoyl-Phosphate Synthase (Glutamine-Hydrolysing), EC 6.3.5.5
   2 ATP + L-glutamine + H2O + Bicarbonate → 2 ADP + Carbamoyl phosphate + L-glutamate + 2 H+ + phosphate  (cytosol)
   Genes: 868203.3.140_4.peg or 868203.3.141_1.peg

2. aspartate carbamoyltransferase, EC 2.1.3.2
   L-aspartate + Carbamoyl phosphate → N-Carbamoyl-L-aspartate + H+ + phosphate  (cytosol)
   Genes: 868203.3.5034_5.peg

3. Dihydroorotase, EC 3.5.2.3
   (S)-dihydroorotate + H2O ⇌ N-Carbamoyl-L-aspartate + H+  (cytosol)
   Genes: 868203.3.1347_6.peg

4. CTP Synthase (Glutamine), EC 6.3.4.2
   ATP + L-glutamine + H2O + UTP → ADP + CTP + L-glutamate + 2 H+ + phosphate  (cytosol)
   Genes: 868203.3.3228_19.peg

5. dihydoorotic acid dehydrogenase (quinone8), EC 1.3.5.2
   (S)-dihydroorotate + Ubiquinone-8 → Orotate + Ubiquinol-8  (cytosol)
   Genes: 868203.3.1226_12.peg

6. Orotidine-5-phosphate pyrophosphate phosphoribosyltransferase, EC 2.4.2.10
   Orotate + 5-Phospho-alpha-D-ribose 1-diphosphate → Orotidine 5-phosphate + Diphosphate  (cytosol)
   Genes: 868203.3.4232_13.peg

7. Orotidine-5-Phosphate Decarboxylase, EC 4.1.1.23
   H+ + Orotidine 5-phosphate → CO2 + UMP  (cytosol)
   Genes: 868203.3.1558_14.peg

8. dihydroorotic acid (menaquinone-8), EC 1.3.5.2
   (S)-dihydroorotate + Menaquinone 8 → Menaquinol 8 + Orotate  (cytosol)
   Genes: 868203.3.1226_12.peg

9. Uridine Kinase (ATP:Uridine), EC 2.7.1.213, 2.7.1.48
   ATP + Uridine → ADP + H+ + UMP  (cytosol)
   Genes: BD97_RS12200 or WP_001295424.1 or (BD97_RS08695 or WP_000808382.1)

10. cytidine kinase (dCTP:Cytidine), EC 2.7.1.48
   Cytidine + dCTP → CMP + dCDP + H+  (cytosol)
   Genes: BD97_RS12200 or (BD97_RS08695 or WP_000808382.1)

11. cytidine kinase (dUTP:Cytidine), EC 2.7.1.48
   Cytidine + dUTP → CMP + dUDP + H+  (cytosol)
   Genes: BD97_RS12200 or (BD97_RS08695 or WP_000808382.1)

12. cytidine kinase (dATP:Cytidine), EC 2.7.1.48
   Cytidine + dATP → CMP + dADP + H+  (cytosol)
   Genes: BD97_RS12200 or (WP_000808382.1 or BD97_RS08695)

13. cytidine kinase (dGTP:Cytidine), EC 2.7.1.48
   Cytidine + dGTP → CMP + dGDP + H+  (cytosol)
   Genes: BD97_RS12200 or (WP_000808382.1 or BD97_RS08695)

14. cytidine kinase (dTTP:Cytidine), EC 2.7.1.48
   Cytidine + dTTP → CMP + dTDP + H+  (cytosol)
   Genes: BD97_RS12200 or (WP_000808382.1 or BD97_RS08695)

15. uridine kinase (GTP:Uridine), EC 2.7.1.48
   GTP + Uridine → GDP + H+ + UMP  (cytosol)
   Genes: BD97_RS12200 or WP_001295424.1 or (BD97_RS08695 or WP_000808382.1)

16. uridine kinase (ITP:Uridine), EC 2.7.1.48
   ITP(3-) + Uridine → H+ + IDP(3-) + UMP  (cytosol)
   Genes: BD97_RS12200 or WP_001295424.1 or (BD97_RS08695 or WP_000808382.1)

17. uridine kinase (UTP:Uridine), EC 2.7.1.48
   Uridine + UTP → H+ + UDP + UMP  (cytosol)
   Genes: BD97_RS12200 or (WP_000808382.1 or BD97_RS08695)

18. uridine kinase (dCTP:Uridine), EC 2.7.1.48
   dCTP + Uridine → dCDP + H+ + UMP  (cytosol)
   Genes: BD97_RS12200 or (BD97_RS08695 or WP_000808382.1)

19. uridine kinase (dUTP:Uridine), EC 2.7.1.48
   dUTP + Uridine → dUDP + H+ + UMP  (cytosol)
   Genes: BD97_RS12200 or (WP_000808382.1 or BD97_RS08695)

20. uridine kinase (dATP:Uridine), EC 2.7.1.48
   dATP + Uridine → dADP + H+ + UMP  (cytosol)
   Genes: BD97_RS12200 or (BD97_RS08695 or WP_000808382.1)

21. uridine kinase (dGTP:Uridine), EC 2.7.1.48
   dGTP + Uridine → dGDP + H+ + UMP  (cytosol)
   Genes: BD97_RS12200 or (BD97_RS08695 or WP_000808382.1)

22. uridine kinase (dTTP:Uridine), EC 2.7.1.48
   dTTP + Uridine → dTDP + H+ + UMP  (cytosol)
   Genes: BD97_RS12200 or (WP_000808382.1 or BD97_RS08695)

23. yUMP synthetase, EC 4.2.1.70
   alpha-D-Ribose 5-phosphate + uracil ⇌ H2O + Pseudouridine 5-phosphate  (cytosol)
   Genes: (BD97_RS10880 and BD97_RS06585) or (BD97_RS16260 and BD97_RS16770 and BD97_RS09620 and (WP_000846343.1 or BD97_RS17000) and BD97_RS22375 and BD97_RS11595)

Genes: 868203.3.5034_5.peg, 868203.3.140_4.peg, 868203.3.141_1.peg, 868203.3.3228_19.peg, 868203.3.1226_12.peg, 868203.3.1347_6.peg, 868203.3.1558_14.peg, 868203.3.4232_13.peg, BD97_RS12200, WP_001295424.1, BD97_RS08695, WP_000808382.1, BD97_RS10880, BD97_RS06585, BD97_RS16260, BD97_RS16770, BD97_RS09620, WP_000846343.1, BD97_RS17000, BD97_RS22375, BD97_RS11595

Subsystem: Pyrimidine synthesis